output_orthofinder_from_IAI1 (PaulineGHG/aucomana): CMP-8-amino-3,8-dideoxy-D-manno-octulosonate biosynthesis
Organism: an organism or community that the file does not name
3 reactions and 4 genes.

1. D-arabinose 5-phosphate isomerase (DARAB5PISOM-RXN)
   aldehydo-D-arabinose 5-phosphate <-> D-ribulose 5-phosphate  (cytosol)
   Genes: LF82_1153

2. 3-deoxy-D-manno-octulosonate 8-phosphate synthase (KDO-8PSYNTH-RXN)
   D-arabinofuranose 5-phosphate + phosphoenolpyruvate + H2O -> 3-deoxy-D-manno-octulosonate 8-phosphate + phosphate  (cytosol)
   Genes: (LF82_0546) or (LF82_1150)

3. 3-deoxy-D-manno-octulosonate 8-phosphate phosphatase (KDO-8PPHOSPHAT-RXN)
   3-deoxy-D-manno-octulosonate 8-phosphate + H2O -> 3-deoxy-α-D-manno-2-octulosonate + phosphate  (cytosol)
   Genes: LF82_1152